One subsystem of lane122s000599_bin.1.p (franciscozorrilla/soil_auxo), a genome-scale metabolic model of an organism or community that the file does not name: 5 reactions and 2 genes.
The model file names no subsystems; reactions are grouped by the subsystem or pathway that their identifiers have in BiGG, VMH, KEGG or MetaCyc, so a group may be only a fragment of its pathway.

reaction | equation | compartment | EC | gene rule | PMID
Glyoxalate carboligase | 2 Glyoxylate + H+ → 2 Hydroxy 3 oxopropanoate + CO2 | cytosol | 4.1.1.47 | NODE_30_length_11339_cov_2_525306_9 | -
2 hydroxy 3 oxopropionate reductase  NAD | (R)-Glycerate + NAD+ ⇌ 2 Hydroxy 3 oxopropanoate + H+ + NADH | cytosol | 1.1.1.60 | NODE_153_length_2898_cov_3_289968_3 | -
Inositol catabolic reactions  lumped | 2-Inosose + ATP → ADP + Dihydroxyacetone phosphate + 2 H+ + Malonate semialdehyde | cytosol | - | - | -
Methyl cis aconitase | 2-Methylcitrate ⇌ Methylisocitrate | cytosol | - | - | -
D sorbitol dehydrogenase | FAD + D-Sorbitol + 2 H+ ⇌ FADH2 + L Sorbose C6H12O6 | cytosol | 1.1.99.21 | - | -

Subsystem: Carbohydrates and related molecules